Pyrimidine synthesis in Marvinbryantia formatexigens I-52, DSM 14469
Subsystem of AGORA 1.03 Marvinbryantia formatexigens I-52, DSM 14469, a genome-scale metabolic model of Marvinbryantia formatexigens I-52, DSM 14469. It holds 25 reactions and 21 genes.

- 2 ATP + L-glutamine + H2O + Bicarbonate → 2 ADP + Carbamoyl phosphate + L-glutamate(1-) + 2 H+ + phosphate in the cytosol. Carbamoyl-Phosphate Synthase (Glutamine-Hydrolysing) (EC 6.3.5.5), encoded by 478749.5.peg.1450 or (478749.5.peg.3734 and 478749.5.peg.3735).
- L-aspartate(1-) + Carbamoyl phosphate → N-Carbamoyl-L-aspartate + H+ + phosphate in the cytosol. aspartate carbamoyltransferase (EC 2.1.3.2), encoded by 478749.5.peg.3902.
- (S)-dihydroorotate + H2O ⇌ N-Carbamoyl-L-aspartate + H+ in the cytosol. Dihydroorotase (EC 3.5.2.3), encoded by 478749.5.peg.280.
- ATP + L-glutamine + H2O + UTP → ADP + CTP + L-glutamate(1-) + 2 H+ + phosphate in the cytosol. CTP Synthase (Glutamine) (EC 6.3.4.2), encoded by 478749.5.peg.789.
- (S)-dihydroorotate + Ubiquinone-8 → Orotate + Ubiquinol-8 in the cytosol. dihydoorotic acid dehydrogenase (quinone8), encoded by 478749.5.peg.281 and 478749.5.peg.282.
- Orotate + 5-Phospho-alpha-D-ribose 1-diphosphate → Orotidine 5-phosphate + Diphosphate in the cytosol. Orotidine-5-phosphate pyrophosphate phosphoribosyltransferase, encoded by 478749.5.peg.2667.
- H+ + Orotidine 5-phosphate → CO2 + UMP in the cytosol. Orotidine-5-Phosphate Decarboxylase (EC 4.1.1.23), encoded by 478749.5.peg.2658.
- (S)-dihydroorotate + Menaquinone 8 → Menaquinol 8 + Orotate in the cytosol. dihydroorotic acid (menaquinone-8), encoded by 478749.5.peg.281 and 478749.5.peg.282.
- (S)-dihydroorotate + Fumarate → Orotate + Succinate in the cytosol. Fumarate dependent DHORD (EC 1.3.98.1), no gene assigned.
- (S)-dihydroorotate + O2 → Hydrogen peroxide + Orotate in the cytosol. (S)-Dihydroorotateoxygen oxidoreductase (EC 1.3.99.11), encoded by 478749.5.peg.281 and 478749.5.peg.282.
- ATP + Uridine → ADP + H+ + UMP in the cytosol. Uridine Kinase (ATP:Uridine) (EC 2.7.1.213, 2.7.1.48), encoded by 478749.5.peg.3954 or 478749.5.peg.497.
- Cytidine + dCTP → CMP + dCDP + H+ in the cytosol. cytidine kinase (dCTP:Cytidine), encoded by 478749.5.peg.497.
- Cytidine + dUTP → CMP + dUDP + H+ in the cytosol. cytidine kinase (dUTP:Cytidine), encoded by 478749.5.peg.497.
- Cytidine + dATP → CMP + dADP + H+ in the cytosol. cytidine kinase (dATP:Cytidine), encoded by 478749.5.peg.497.
- Cytidine + dGTP → CMP + dGDP + H+ in the cytosol. cytidine kinase (dGTP:Cytidine), encoded by 478749.5.peg.497.
- Cytidine + dTTP → CMP + dTDP + H+ in the cytosol. cytidine kinase (dTTP:Cytidine), encoded by 478749.5.peg.497.
- GTP + Uridine → GDP + H+ + UMP in the cytosol. uridine kinase (GTP:Uridine) (EC 2.7.1.48), encoded by 478749.5.peg.3954 or 478749.5.peg.497.
- ITP(3-) + Uridine → H+ + IDP(3-) + UMP in the cytosol. Urik3 (EC 2.7.1.48), encoded by 478749.5.peg.3954 or 478749.5.peg.497.
- Uridine + UTP → H+ + UDP + UMP in the cytosol. uridine kinase (UTP:Uridine), encoded by 478749.5.peg.497.
- dCTP + Uridine → dCDP + H+ + UMP in the cytosol. uridine kinase (dCTP:Uridine), encoded by 478749.5.peg.497.
- dUTP + Uridine → dUDP + H+ + UMP in the cytosol. uridine kinase (dUTP:Uridine), encoded by 478749.5.peg.497.
- dATP + Uridine → dADP + H+ + UMP in the cytosol. uridine kinase (dATP:Uridine), encoded by 478749.5.peg.497.
- dGTP + Uridine → dGDP + H+ + UMP in the cytosol. uridine kinase (dGTP:Uridine), encoded by 478749.5.peg.497.
- dTTP + Uridine → dTDP + H+ + UMP in the cytosol. uridine kinase (dTTP:Uridine), encoded by 478749.5.peg.497.
- alpha-D-Ribose 5-phosphate + uracil ⇌ H2O + Pseudouridine 5-phosphate in the cytosol. yUMP synthetase, encoded by (478749.5.peg.1092 and 478749.5.peg.1811 and 478749.5.peg.1893 and 478749.5.peg.2686 and 478749.5.peg.4032) or (478749.5.peg.1454 and 478749.5.peg.4231) or (478749.5.peg.1811 and 478749.5.peg.1893 and 478749.5.peg.3806 and 478749.5.peg.3832 and 478749.5.peg.4032 and 478749.5.peg.4231).